AUG15_reduced_model_CF_ZeLa_P2_Bio148 (LewisLabUCSD/iCHO3K): PYRIMIDINE METABOLISM
Organism: an organism or community that the file does not name
28 reactions and 31 genes.

- h2o + Uridine 5'-triphosphate => H+ + diphosphate + ump c9h11n2o9p in the extracellular space. Nucleoside triphosphate pyrophosphorylase (utp) (EC 3.6.1.8, 3.6.1.9), encoded by Itpa.
- 2 atp c10h12n5o13p3 + h2o + l-glutamine + bicarbonate => 2 H+ + l-glutamate(1-) + phosphate + 2 adp c10h12n5o10p2 + carbamoyl phosphate in the cytosol. carbamoyl-phosphate synthase (glutamine-hydrolysing) (EC 6.3.5.5), encoded by Cad.
- l-aspartate(1-) + carbamoyl phosphate <=> H+ + phosphate + n-carbamoyl-l-aspartate in the cytosol. aspartate carbamoyltransferase (reversible), encoded by Cad.
- h2o + (s)-dihydroorotate; (s)-4,5-dihydroorotate <=> H+ + n-carbamoyl-l-aspartate in the cytosol. dihydroorotase (EC 3.5.2.3), encoded by Cad.
- H+ + h2o + cytosine => ammonium + uracil in the cytosol. Cytosine deaminase (EC 3.5.4.1), no gene assigned.
- NADP+ + 5,6-dihydrouracil <=> H+ + NADPH + uracil in the cytosol. Dihydrouracil Dehydrogenase (NADP) (EC 1.3.1.2), encoded by Dpyd.
- atp c10h12n5o13p3 + h2o + l-glutamine + Uridine 5'-triphosphate => 2 H+ + l-glutamate(1-) + phosphate + adp c10h12n5o10p2 + ctp c9h12n3o14p3 in the cytosol. CTP synthase (glutamine) (EC 6.3.4.2), encoded by Ctps2 or Ctps1.
- ubiquinone-10 [mitochondrion] + (s)-dihydroorotate; (s)-4,5-dihydroorotate [cytosol] => ubiquinol-10 [mitochondrion] + orotate c5h3n2o4 [cytosol]. dihydoorotic acid dehydrogenase (quinone10), encoded by Dhodh.
- diphosphate + orotidine 5'-phosphate <=> 5-phospho-alpha-d-ribose 1-diphosphate + orotate c5h3n2o4 in the cytosol. orotate phosphoribosyltransferase (EC 2.4.2.10), encoded by Umps.
- h2o + 5,6-dihydrouracil => H+ + n-carbamoyl-beta-alanine in the cytosol. dihydropyrimidinase (5,6-dihydrouracil) (EC 3.5.2.2), encoded by Dpys or Dpysl3 or Dpysl2.
- 2 H+ + h2o + n-carbamoyl-beta-alanine => ammonium + co2 + beta-alanine in the cytosol. b-ureidopropionase (EC 3.5.1.6), encoded by Upb1.
- atp c10h12n5o13p3 + dtmp c10h13n2o8p => adp c10h12n5o10p2 + dtdp c10h13n2o11p2 in the mitochondrion. dTMP kinase in mitochondria (EC 2.7.4.12, 2.7.4.13, 2.7.4.9), encoded by Dtymk.
- h2o + dump c9h11n2o8p => phosphate + deoxyuridine in the cytosol. 5'-nucleotidase (dUMP) (EC 3.1.3.5, 3.1.3.89), encoded by Nt5c3a or Nt5c3b or Nt5c or Nt5c2.
- h2o + ump c9h11n2o9p => phosphate + uridine in the lysosome. 5'-nucleotidase (UMP), lysosome (EC 3.1.3.5), encoded by Acp2 or Acp3 or Acp6 or Acp5.
- h2o + DCMP => phosphate + 2'-deoxycytidine in the lysosome. 5'-nucleotidase (dCMP), lysosomal (EC 3.1.3.5, 3.1.3.89), encoded by Acp2 or Acp3 or Acp6 or Acp5.
- h2o + cmp c9h12n3o8p => phosphate + cytidine in the cytosol. 5'-nucleotidase (CMP) (EC 3.1.3.5, 3.1.3.91), encoded by Nt5c3a or Nt5c2 or Nt5c1a or Nt5c or Nt5e or Nt5c1b.
- h2o + dtmp c10h13n2o8p => phosphate + thymidine c10h14n2o5 in the cytosol. 5'-nucleotidase (dTMP) (EC 3.1.3.35, 3.1.3.5, 3.1.3.89), encoded by Nt5c3a or Nt5c or Nt5c2 or Nt5c1a or Nt5e or Nt5c1b.
- h2o + dtmp c10h13n2o8p => phosphate + thymidine c10h14n2o5 in the lysosome. 5'-nucleotidase (dTMP), lysosomal (EC 3.1.3.35, 3.1.3.5, 3.1.3.89), encoded by Acp2 or Acp3 or Acp6 or Acp5.
- H+ + orotidine 5'-phosphate => co2 + ump c9h11n2o9p in the cytosol. orotidine-5'-phosphate decarboxylase (EC 4.1.1.23), encoded by Umps.
- h2o + ump c9h11n2o9p => phosphate + uridine in the cytosol. 5'-nucleotidase (UMP) (EC 3.1.3.5), encoded by Nt5c3a or Nt5c or Nt5c2.
- atp c10h12n5o13p3 + uridine => H+ + adp c10h12n5o10p2 + ump c9h11n2o9p in the cytosol. uridine kinase (ATP:Uridine) (EC 2.7.1.213, 2.7.1.48), encoded by Uck1 or Uck2 or Uckl1.
- gtp c10h12n5o14p3 + uridine => H+ + gdp c10h12n5o11p2 + ump c9h11n2o9p in the cytosol. Uridine Kinase (EC 2.7.1.48), encoded by Uck1 or Uck2 or Uckl1.
- datp c10h12n5o12p3 + DTMP <=> dtdp c10h13n2o11p2 + dadp c10h12n5o9p2 in the nucleus. RE0452, no gene assigned.
- datp c10h12n5o12p3 + dtdp c10h13n2o11p2 <=> dttp c10h13n2o14p3 + dadp c10h12n5o9p2 in the nucleus. RE0453, encoded by LOC100765914 or LOC100765627.
- dgtp c10h12n5o13p3 + deoxyuridine => H+ + dgdp c10h12n5o10p2 + dump c9h11n2o8p in the mitochondrion. RE1530, encoded by Tk2.
- H+ + phosphoenolpyruvate + dtdp c10h13n2o11p2 => pyruvate + dttp c10h13n2o14p3 in the cytosol. RE2954, encoded by Pkm.
- atp c10h12n5o13p3 + deoxycytidine => H+ + adp c10h12n5o10p2 + dcmp c9h12n3o7p in the cytosol. ATP:deoxycitidine 5-phosphotransferase Pyrimidine metabolism EC:2.7.1.74, encoded by Tk2.
- h2o + dcmp c9h12n3o7p => phosphate + deoxycytidine in the cytosol. 5'-nucleotidase (dCMP) (EC 3.1.3.5, 3.1.3.89), encoded by Nt5c1b or Nt5c or Guca1a or Nt5c1a or Nt5c3a or Nt5e.

Genes: Itpa, Cad, Ctps2, Ctps1, Tk2, Dhodh, Dpys, Dpysl3, Dpysl2, Dtymk, Dpyd, Nt5c3a, Nt5c3b, Nt5c, Nt5c2, Acp2, Acp3, Acp6, Acp5, Nt5c1b, Guca1a, Nt5c1a, Nt5e, Umps, LOC100765914, LOC100765627, Pkm, Upb1, Uck1, Uck2, Uckl1